One subsystem of Halo-GEM_v1 (Halo-GEM), a genome-scale metabolic model of an organism that the file does not name: 4 reactions and 4 genes.

1. scyllo-inosose dehydratase;myo-inosose-2 dehydratase, EC 4.2.1.44
   scyllo-inosose => 3D-(3,5/4)-trihydroxycyclohexane-1,2-dione + H2O  (cytosol)
   Genes: TD01GL003413
   Rhea 14066; KEGG R02782

2. 3D-(3,5/4)-trihydroxycyclohexane-1,2-dione hydrolase, EC 3.7.1.22
   3D-(3,5/4)-trihydroxycyclohexane-1,2-dione + H2O => 5-deoxy-D-glucuronate + H+  (cytosol)
   Genes: TD01GL003414
   Rhea 25839; KEGG R08603

3. 5-deoxy-D-glucuronate isomerase, EC 5.3.1.30
   5-deoxy-D-glucuronate <=> 5-dehydro-2-deoxy-D-gluconate  (cytosol)
   Genes: TD01GL003422
   Rhea 25841; KEGG R08503

4. 5-dehydro-2-deoxy-D-gluconate kinase;5-dehydro-2-deoxygluconokinase, EC 2.7.1.92
   ATP + 5-dehydro-2-deoxy-D-gluconate => ADP + 5-dehydro-2-deoxy-D-gluconate 6-phosphate + H+  (cytosol)
   Genes: TD01GL003415
   Rhea 13498; KEGG R05661

Subsystem: myo-inositol degradation I